A KEGG organism pathway
Organism: Bacillus thuringiensis HD-789 (Prokaryotes > Bacteria > Bacilli > Bacillus) (part 2 of 2)
Derived from the reference map by orthology, which does not show that the pathway is active here.

Reaction sequence 12:
3. Precursor Z => Molybdopterin. Precursor Z + 2 Thiocarboxy-[sulfur-carrier protein] <=> Molybdopterin + 2 Sulfur-carrier protein (R09395, EC 2.8.1.12). Catalysed by molybdopterin synthase catalytic subunit: BTF1_08125, BTF1_15580, BTF1_22160.
4. Molybdopterin => Adenylated molybdopterin. ATP + Molybdopterin <=> Diphosphate + Adenylated molybdopterin (R09726, EC 2.7.7.75). Catalysed by molybdopterin adenylyltransferase: BTF1_22350.
5. Adenylated molybdopterin => Molybdoenzyme molybdenum cofactor. Adenylated molybdopterin + Molybdate <=> Molybdoenzyme molybdenum cofactor + AMP + H2O (R09735, EC 2.10.1.1). Catalysed by molybdopterin molybdotransferase: BTF1_08120, BTF1_15585, BTF1_22170.

Reaction sequence 13:
1. IMP => N6-(1,2-Dicarboxyethyl)-AMP. GTP + IMP + L-Aspartate <=> GDP + Orthophosphate + N6-(1,2-Dicarboxyethyl)-AMP (R01135, EC 6.3.4.4). Catalysed by adenylosuccinate synthase: BTF1_25945.
2. N6-(1,2-Dicarboxyethyl)-AMP => AMP. N6-(1,2-Dicarboxyethyl)-AMP <=> Fumarate + AMP (R01083, EC 4.3.2.2). Catalysed by adenylosuccinate lyase: BTF1_27510.
3. AMP => ADP. ATP + AMP <=> 2 ADP (R00127, EC 2.7.4.3). Catalysed by adenylate kinase: adk (BTF1_26690).
4. ADP => ATP. ATP + NDP <=> ADP + Nucleoside triphosphate (R00331, EC 2.7.4.6). Catalysed by nucleoside-diphosphate kinase: ndk.

Reaction sequence 14:
1. Tetrahydrofolate => 5,10-Methylenetetrahydrofolate. 5,10-Methylenetetrahydrofolate + Glycine + H2O <=> Tetrahydrofolate + L-Serine (R00945, EC 2.1.2.1). Catalysed by glycine hydroxymethyltransferase: glyA (BTF1_24960).
2. 5,10-Methylenetetrahydrofolate <=> 5,10-Methenyltetrahydrofolate. 5,10-Methylenetetrahydrofolate + NADP+ <=> 5,10-Methenyltetrahydrofolate + NADPH (R01220, EC 1.5.1.5). Catalysed by methylenetetrahydrofolate dehydrogenase (NADP+) / methenyltetrahydrofolate cyclohydrolase: BTF1_19305.
3. 5,10-Methenyltetrahydrofolate <=> 10-Formyltetrahydrofolate. 5,10-Methenyltetrahydrofolate + H2O <=> 10-Formyltetrahydrofolate + H+ (R01655, EC 3.5.4.9). Catalysed by methylenetetrahydrofolate dehydrogenase (NADP+) / methenyltetrahydrofolate cyclohydrolase: BTF1_19305.
4. 10-Formyltetrahydrofolate => Tetrahydrofolate. Tetrahydrofolate + Formate + ATP <=> ADP + Orthophosphate + 10-Formyltetrahydrofolate (R00943, EC 6.3.4.3). Catalysed by formate--tetrahydrofolate ligase: BTF1_08000.

Reaction sequence 15:
1. Octanoyl-[acp] => [Glycine cleavage system H]-N6-octanoyl-L-lysine. Octanoyl-[acp] + Glycine cleavage system H <=> [Glycine cleavage system H]-N6-octanoyl-L-lysine + Acyl-carrier protein (R12428, EC 2.3.1.181). Catalysed by lipoyl(octanoyl) transferase: BTF1_19445.
2. [Glycine cleavage system H]-N6-octanoyl-L-lysine => Dihydrolipoylprotein. [Glycine cleavage system H]-N6-octanoyl-L-lysine + [Fe-S] cluster scaffold protein carrying a [4Fe-4S]2+ cluster + 2 S-Adenosyl-L-methionine + 2 Reduced [2Fe-2S] ferredoxin + 8 H+ <=> Dihydrolipoylprotein + [Fe-S] cluster scaffold protein + 2 Hydrogen sulfide + 4 Fe2+ + 2 L-Methionine + 2 5'-Deoxyadenosine + 2 Oxidized [2Fe-2S] ferredoxin (R12424, EC 2.8.1.8). Catalysed by lipoyl synthase: BTF1_23415.
3. Dihydrolipoylprotein => Enzyme N6-(dihydrolipoyl)lysine. Dihydrolipoylprotein + Lipoyl-carrier protein E2 <=> Glycine cleavage system H + Enzyme N6-(dihydrolipoyl)lysine (R12432, EC 2.3.1.204). Catalysed by lipoyl-[GcvH]:protein N-lipoyltransferase: BTF1_25415.

Reaction sequence 16:
1. L-Glutamate => L-Glutamyl-tRNA(Glu). tRNA(Glu) + L-Glutamate + ATP <=> L-Glutamyl-tRNA(Glu) + Diphosphate + AMP (R05578, EC 6.1.1.24). Catalysed by nondiscriminating glutamyl-tRNA synthetase: gltX (BTF1_26460).
2. L-Glutamyl-tRNA(Glu) => (S)-4-Amino-5-oxopentanoate. Reaction R04109 (hemA), as in step 1 of reaction sequence 4.
3. (S)-4-Amino-5-oxopentanoate => 5-Aminolevulinate. Reaction R02272 (BTF1_00365, BTF1_20910), as in step 2 of reaction sequence 4.
4. 5-Aminolevulinate => Porphobilinogen. Reaction R00036 (BTF1_20915), as in step 3 of reaction sequence 4.
5. Porphobilinogen => Hydroxymethylbilane. Reaction R00084 (hemC), as in step 4 of reaction sequence 4.
6. Hydroxymethylbilane => Uroporphyrinogen III. Reaction R03165 (hemD, BTF1_08165), as in step 5 of reaction sequence 4.
7. Uroporphyrinogen III => Coproporphyrinogen III. Reaction R03197 (hemE), as in step 6 of reaction sequence 4.
8. Coproporphyrinogen III => Protoporphyrinogen IX. Coproporphyrinogen III + 2 S-Adenosyl-L-methionine <=> Protoporphyrinogen IX + 2 CO2 + 2 L-Methionine + 2 5'-Deoxyadenosine (R06895, EC 1.3.98.3). Catalysed by oxygen-independent coproporphyrinogen III oxidase: BTF1_02000, BTF1_20200.
9. Protoporphyrinogen IX => Protoporphyrin. Protoporphyrinogen IX + 3 Oxygen <=> Protoporphyrin + 3 Hydrogen peroxide (R03222, EC 1.3.3.4). Catalysed by protoporphyrinogen/coproporphyrinogen III oxidase: BTF1_03110, BTF1_09240.
10. Protoporphyrin => Heme. Protoporphyrin + Fe2+ <=> Heme + 2 H+ (R00310, EC 4.98.1.1). Catalysed by protoporphyrin/coproporphyrin ferrochelatase: BTF1_03105, BTF1_03465.

Reaction sequence 17 (genes listed for only part of it):
1. Sulfur-carrier protein => Adenylyl-[sulfur-carrier protein]. Sulfur-carrier protein + ATP <=> Adenylyl-[sulfur-carrier protein] + Diphosphate (R07459, EC 2.7.7.73). Catalysed by sulfur carrier protein ThiS adenylyltransferase: BTF1_01380.
2. Adenylyl-[sulfur-carrier protein] => Thiocarboxy-[sulfur-carrier protein]. [Enzyme]-S-sulfanylcysteine + Adenylyl-[sulfur-carrier protein] + Reduced acceptor <=> AMP + Thiocarboxy-[sulfur-carrier protein] + [Enzyme]-cysteine + Acceptor (R07461, EC 2.8.1.4). Catalysed by tRNA uracil 4-sulfurtransferase: BTF1_21785.
3. New starting compound: Glycine => Iminoglycine. Glycine + Oxygen <=> Iminoglycine + Hydrogen peroxide (R07463, EC 1.4.3.19). Catalysed by glycine oxidase: BTF1_01365.
4. 1-Deoxy-D-xylulose 5-phosphate + Iminoglycine + Thiocarboxy-[sulfur-carrier protein] => 2-[(2R,5Z)-2-Carboxy-4-methylthiazol-5(2H)-ylidene]ethyl phosphate. 1-Deoxy-D-xylulose 5-phosphate + Iminoglycine + Thiocarboxy-[sulfur-carrier protein] <=> 2-[(2R,5Z)-2-Carboxy-4-methylthiazol-5(2H)-ylidene]ethyl phosphate + Sulfur-carrier protein + 2 H2O (R10247, EC 2.8.1.10). Catalysed by thiazole synthase: thiG (BTF1_01375).
5. 2-[(2R,5Z)-2-Carboxy-4-methylthiazol-5(2H)-ylidene]ethyl phosphate <=> 2-(2-Carboxy-4-methylthiazol-5-yl)ethyl phosphate (R09977, EC 5.3.99.10). Catalysed by thiazole tautomerase (transcriptional regulator TenI): BTF1_01360.
6. New starting compound: Aminoimidazole ribotide => 4-Amino-2-methyl-5-(phosphooxymethyl)pyrimidine. Aminoimidazole ribotide + S-Adenosyl-L-methionine <=> 4-Amino-2-methyl-5-(phosphooxymethyl)pyrimidine + 5'-Deoxyadenosine + L-Methionine + Formate + CO (R03472, EC 4.1.99.17). Catalysed by phosphomethylpyrimidine synthase: BTF1_24510.
7. 4-Amino-2-methyl-5-(phosphooxymethyl)pyrimidine => 4-Amino-5-hydroxymethyl-2-methylpyrimidine diphosphate. ATP + 4-Amino-2-methyl-5-(phosphooxymethyl)pyrimidine <=> ADP + 4-Amino-5-hydroxymethyl-2-methylpyrimidine diphosphate (R04509, EC 2.7.4.7). Catalysed by hydroxymethylpyrimidine/phosphomethylpyrimidine kinase: BTF1_01385.
8. 4-Amino-5-hydroxymethyl-2-methylpyrimidine diphosphate + 2-(2-Carboxy-4-methylthiazol-5-yl)ethyl phosphate => Thiamin monophosphate. 4-Amino-5-hydroxymethyl-2-methylpyrimidine diphosphate + 2-(2-Carboxy-4-methylthiazol-5-yl)ethyl phosphate <=> Thiamin monophosphate + Diphosphate + CO2 (R10712, EC 2.5.1.3). Catalysed by thiamine-phosphate pyrophosphorylase: thiE (BTF1_28005).
9. Thiamin monophosphate => Thiamin diphosphate. Reaction R00617. No gene is listed for this step.

Reaction sequence 18:
1. L-Glutamine => Carbamoyl phosphate. 2 ATP + L-Glutamine + HCO3- + H2O <=> 2 ADP + Orthophosphate + L-Glutamate + Carbamoyl phosphate (R00575, EC 6.3.5.5). Catalysed by carbamoyl-phosphate synthase large subunit: carB (BTF1_17725); carbamoyl-phosphate synthase small subunit: BTF1_17730.
2. Carbamoyl phosphate => N-Carbamoyl-L-aspartate. Carbamoyl phosphate + L-Aspartate <=> Orthophosphate + N-Carbamoyl-L-aspartate (R01397, EC 2.1.3.2). Catalysed by aspartate carbamoyltransferase catalytic subunit: pyrB (BTF1_17740).
3. N-Carbamoyl-L-aspartate => (S)-Dihydroorotate. (S)-Dihydroorotate + H2O <=> N-Carbamoyl-L-aspartate (R01993, EC 3.5.2.3). Catalysed by dihydroorotase: pyrC (BTF1_17735), BTF1_22865.
4. (S)-Dihydroorotate => Orotate. (S)-Dihydroorotate + NAD+ <=> Orotate + H+ + NADH (R01869, EC 1.3.1.14). Catalysed by dihydroorotate dehydrogenase electron transfer subunit: BTF1_17720; dihydroorotate dehydrogenase (NAD+) catalytic subunit: BTF1_17715.
5. Orotate + 5-Phospho-alpha-D-ribose 1-diphosphate => Orotidine 5'-phosphate. Orotidine 5'-phosphate + Diphosphate <=> Orotate + 5-Phospho-alpha-D-ribose 1-diphosphate (R01870, EC 2.4.2.10). Catalysed by orotate phosphoribosyltransferase: pyrE (BTF1_17705).
6. Orotidine 5'-phosphate => UMP. Orotidine 5'-phosphate <=> UMP + CO2 (R00965, EC 4.1.1.23). Catalysed by orotidine-5'-phosphate decarboxylase: BTF1_17710.

Reaction sequence 19 (genes listed for only part of it):
1. L-Tryptophan => L-Formylkynurenine. L-Tryptophan + Oxygen <=> L-Formylkynurenine (R00678, EC 1.13.11.11). Catalysed by tryptophan 2,3-dioxygenase: BTF1_11295.
2. L-Formylkynurenine => L-Kynurenine. L-Formylkynurenine + H2O <=> Formate + L-Kynurenine (R01959, EC 3.5.1.9). Catalysed by arylformamidase: BTF1_11300.
3. L-Kynurenine => 3-Hydroxy-L-kynurenine. Reaction R01960. No gene is listed for this step.
4. 3-Hydroxy-L-kynurenine => 3-Hydroxyanthranilate. 3-Hydroxy-L-kynurenine + H2O <=> 3-Hydroxyanthranilate + L-Alanine (R02668, EC 3.7.1.3). Catalysed by kynureninase: BTF1_11305.
5. 3-Hydroxyanthranilate => 2-Amino-3-carboxymuconate semialdehyde. Reaction R02665. No gene is listed for this step.
6. 2-Amino-3-carboxymuconate semialdehyde => Quinolinate. Quinolinate + H2O <=> 2-Amino-3-carboxymuconate semialdehyde (R04293). Non-enzymatic.
7. Quinolinate => Nicotinate D-ribonucleotide. Reaction R03348 (BTF1_20750), as in step 3 of reaction sequence 8.
8. Nicotinate D-ribonucleotide => Deamino-NAD+. Reaction R03005 (nadD), as in step 4 of reaction sequence 8.
9. Deamino-NAD+ => NAD+. Reaction R00189 (nadE), as in step 5 of reaction sequence 8.

Further reactions:
2-Methoxy-6-all-trans-polyprenyl-1,4-benzoquinol => 5-Methoxy-2-methyl-3-(all-trans-polyprenyl)benzene-1,4-diol. S-Adenosyl-L-methionine + 2-Methoxy-6-all-trans-polyprenyl-1,4-benzoquinol <=> S-Adenosyl-L-homocysteine + 5-Methoxy-2-methyl-3-(all-trans-polyprenyl)benzene-1,4-diol (R09737, EC 2.1.1.201). Catalysed by demethylmenaquinone methyltransferase / 2-methoxy-6-polyprenyl-1,4-benzoquinol methylase: ubiE.
Cob(II)yrinate a,c diamide => Adenosyl cobyrinate a,c diamide. 2 ATP + 2 Cob(II)yrinate a,c diamide + [Reduced NADPH---hemoprotein reductase] <=> 2 Triphosphate + 2 Adenosyl cobyrinate a,c diamide + [Oxidized NADPH---hemoprotein reductase] (R12184, EC 2.5.1.17). Catalysed by cob(I)alamin adenosyltransferase: BTF1_05095.
D-Glucose 1-phosphate => UDP-glucose. UTP + D-Glucose 1-phosphate <=> Diphosphate + UDP-glucose (R00289, EC 2.7.7.9). Catalysed by UTP--glucose-1-phosphate uridylyltransferase: BTF1_23120, BTF1_24745.
UDP-glucose => UDP-glucuronate. UDP-glucose + H2O + 2 NAD+ <=> UDP-glucuronate + 2 NADH + 2 H+ (R00286, EC 1.1.1.22). Catalysed by UDPglucose 6-dehydrogenase: BTF1_24380, BTF1_24715.
2-Oxo-3-hydroxy-4-phosphobutanoate <=> O-Phospho-4-hydroxy-L-threonine. O-Phospho-4-hydroxy-L-threonine + 2-Oxoglutarate <=> 2-Oxo-3-hydroxy-4-phosphobutanoate + L-Glutamate (R05085, EC 2.6.1.52). Catalysed by phosphoserine aminotransferase: BTF1_13665.
Thiamin monophosphate => Thiamine. Thiamin monophosphate + H2O <=> Thiamine + Orthophosphate (R02135, EC 3.1.3.1). Catalysed by alkaline phosphatase: BTF1_12460, BTF1_20340.
Thiamine => Thiamin diphosphate. ATP + Thiamine <=> AMP + Thiamin diphosphate (R00619, EC 2.7.6.2). Catalysed by thiamine pyrophosphokinase: BTF1_17590.
3-Aminopropanal => beta-Alanine. 3-Aminopropanal + NAD+ + H2O <=> beta-Alanine + NADH + H+ (R00904, EC 1.2.1.3). Catalysed by aldehyde dehydrogenase (NAD+): BTF1_04130, BTF1_11690, BTF1_15525.
8-Amino-7-(carboxyamino)nonanoate => Dethiobiotin. 8-Amino-7-(carboxyamino)nonanoate + ATP <=> Dethiobiotin + ADP + Orthophosphate (R12934, EC 6.3.3.3). Catalysed by dethiobiotin synthetase: bioD.
[Lipoyl-carrier protein E2]-N6-octanoyl-L-lysine => Enzyme N6-(dihydrolipoyl)lysine. [Lipoyl-carrier protein E2]-N6-octanoyl-L-lysine + [Fe-S] cluster scaffold protein carrying a [4Fe-4S]2+ cluster + 2 S-Adenosyl-L-methionine + 2 Reduced [2Fe-2S] ferredoxin + 8 H+ <=> Enzyme N6-(dihydrolipoyl)lysine + [Fe-S] cluster scaffold protein + 2 Hydrogen sulfide + 4 Fe2+ + 2 L-Methionine + 2 5'-Deoxyadenosine + 2 Oxidized [2Fe-2S] ferredoxin (R12423, EC 2.8.1.8). Catalysed by lipoyl synthase: BTF1_23415.
L-Glutamate => gamma-L-Glutamyl-L-cysteine. ATP + L-Glutamate + L-Cysteine <=> ADP + Orthophosphate + gamma-L-Glutamyl-L-cysteine (R00894, EC 6.3.2.2). Catalysed by glutamate---cysteine ligase: BTF1_10535.
D-Ribose 5-phosphate + D-Glyceraldehyde 3-phosphate + L-Glutamine => Pyridoxal phosphate. D-Ribose 5-phosphate + D-Glyceraldehyde 3-phosphate + L-Glutamine <=> Pyridoxal phosphate + L-Glutamate + 3 H2O + Orthophosphate (R10089, EC 4.3.3.6). Catalysed by pyridoxal 5'-phosphate synthase pdxS subunit: BTF1_26100; pyridoxal 5'-phosphate synthase pdxT subunit: BTF1_26105.
4-Amino-4-deoxychorismate => 4-Aminobenzoate. 4-Amino-4-deoxychorismate <=> 4-Aminobenzoate + Pyruvate (R05553, EC 4.1.3.38). Catalysed by 4-amino-4-deoxychorismate lyase: BTF1_26380.
Phylloquinone => Phylloquinol. Phylloquinone + NADH + H+ <=> Phylloquinol + NAD+ (R03816, EC 1.6.5.2). Catalysed by NAD(P)H dehydrogenase (quinone): BTF1_13915, BTF1_23345.
Heme => Heme O. Heme + H2O + trans,trans-Farnesyl diphosphate <=> Heme O + Diphosphate (R07411, EC 2.5.1.141). Catalysed by heme o synthase: BTF1_18025.
Heme O => Heme A. Heme O + H2O + 2 Acceptor <=> Heme A + 2 Reduced acceptor (R07412, EC 1.17.99.9). Catalysed by heme a synthase: BTF1_18030.
GTP => 7,8-Dihydroneopterin 3'-triphosphate. GTP + H2O <=> 7,8-Dihydroneopterin 3'-triphosphate + Formate (R00424, EC 3.5.4.16). Catalysed by GTP cyclohydrolase IA: folE.
7,8-Dihydroneopterin 3'-triphosphate => 6-Pyruvoyltetrahydropterin. 7,8-Dihydroneopterin 3'-triphosphate <=> 6-Pyruvoyltetrahydropterin + Triphosphate (R04286, EC 4.2.3.12). Catalysed by 6-pyruvoyltetrahydropterin/6-carboxytetrahydropterin synthase: BTF1_04420.
4-Methyl-5-(2-phosphooxyethyl)thiazole + 4-Amino-5-hydroxymethyl-2-methylpyrimidine diphosphate => Thiamin monophosphate. 4-Amino-5-hydroxymethyl-2-methylpyrimidine diphosphate + 4-Methyl-5-(2-phosphooxyethyl)thiazole <=> Diphosphate + Thiamin monophosphate (R03223, EC 2.5.1.3). Catalysed by thiamine-phosphate pyrophosphorylase: thiE.
Menaquinone => Menaquinol. Menaquinone + H+ + NADH <=> Menaquinol + NAD+ (R02964, EC 1.6.5.2). Catalysed by NAD(P)H dehydrogenase (quinone): BTF1_13915, BTF1_23345.
NAD+ => NADP+. ATP + NAD+ <=> ADP + NADP+ (R00104, EC 2.7.1.23). Catalysed by NAD+ kinase: ppnK (BTF1_03740), ppnK (BTF1_21760).
Dihydrofolate <=> Folate. Dihydrofolate + NAD+ <=> Folate + NADH + H+ (R02235, EC 1.5.1.3). Catalysed by dihydrofolate reductase: BTF1_08470, BTF1_31297.
Folate => Tetrahydrofolate. Tetrahydrofolate + 2 NAD+ <=> Folate + 2 NADH + 2 H+ (R00937, EC 1.5.1.3). Catalysed by dihydrofolate reductase: BTF1_08470, BTF1_31297.
Tetrahydrofolate <=> THF-L-glutamate. ATP + Tetrahydrofolate + L-Glutamate <=> ADP + Orthophosphate + THF-L-glutamate (R00942, EC 6.3.2.17). Catalysed by dihydrofolate synthase / folylpolyglutamate synthase: BTF1_20890.
Folate => Tetrahydrofolate. Tetrahydrofolate + 2 NADP+ <=> Folate + 2 NADPH + 2 H+ (R00940, EC 1.5.1.3). Catalysed by dihydrofolate reductase: BTF1_08470, BTF1_31297.
Dihydrofolate <=> Folate. Dihydrofolate + NADP+ <=> Folate + NADPH + H+ (R02236, EC 1.5.1.3). Catalysed by dihydrofolate reductase: BTF1_08470, BTF1_31297.
Thiamine => 5-(2-Hydroxyethyl)-4-methylthiazole + 4-Amino-5-hydroxymethyl-2-methylpyrimidine. Thiamine + H2O <=> 4-Amino-5-hydroxymethyl-2-methylpyrimidine + 5-(2-Hydroxyethyl)-4-methylthiazole + H+ (R02133, EC 3.5.99.2). Catalysed by thiaminase (transcriptional activator TenA): BTF1_01340, BTF1_10280.
4-Amino-5-hydroxymethyl-2-methylpyrimidine => 4-Amino-2-methyl-5-(phosphooxymethyl)pyrimidine. ATP + 4-Amino-5-hydroxymethyl-2-methylpyrimidine <=> ADP + 4-Amino-2-methyl-5-(phosphooxymethyl)pyrimidine (R03471, EC 2.7.1.49). Catalysed by hydroxymethylpyrimidine/phosphomethylpyrimidine kinase: BTF1_01385.
5-(2-Hydroxyethyl)-4-methylthiazole => 4-Methyl-5-(2-phosphooxyethyl)thiazole. ATP + 5-(2-Hydroxyethyl)-4-methylthiazole <=> ADP + 4-Methyl-5-(2-phosphooxyethyl)thiazole (R04448, EC 2.7.1.50). Catalysed by hydroxyethylthiazole kinase: BTF1_28000.
Enzyme N6-(dihydrolipoyl)lysine <=> Enzyme N6-(lipoyl)lysine. Enzyme N6-(dihydrolipoyl)lysine + NAD+ <=> Enzyme N6-(lipoyl)lysine + NADH + H+ (R07618, EC 1.8.1.4). Catalysed by dihydrolipoyl dehydrogenase: BTF1_10495, acoL (BTF1_11380), BTF1_18150, BTF1_19140.
Pyridoxal <=> Pyridoxal phosphate. ATP + Pyridoxal <=> ADP + Pyridoxal phosphate (R00174, EC 2.7.1.35). Catalysed by pyridoxine kinase: BTF1_25550.
L-Methionine => S-Adenosyl-L-methionine. Orthophosphate + Diphosphate + S-Adenosyl-L-methionine <=> ATP + L-Methionine + H2O (R00177, EC 2.5.1.6). Catalysed by S-adenosylmethionine synthetase: BTF1_22365.
Nicotinate => Nicotinate D-ribonucleotide. Nicotinate D-ribonucleotide + Diphosphate + ADP + Orthophosphate <=> Nicotinate + 5-Phospho-alpha-D-ribose 1-diphosphate + ATP + H2O + H+ (R01724, EC 6.3.4.21). Catalysed by nicotinate phosphoribosyltransferase: BTF1_00705, BTF1_22000.
Cob(I)alamin => Cobamide coenzyme. ATP + Cob(I)alamin <=> Triphosphate + Cobamide coenzyme (R01492, EC 2.5.1.17). Catalysed by cob(I)alamin adenosyltransferase: BTF1_05095.
Pyridoxine <=> Pyridoxine phosphate. ATP + Pyridoxine <=> ADP + Pyridoxine phosphate (R01909, EC 2.7.1.35). Catalysed by pyridoxine kinase: BTF1_25550.
3-(4-Hydroxyphenyl)pyruvate => Homogentisate. 3-(4-Hydroxyphenyl)pyruvate + Oxygen <=> Homogentisate + CO2 (R02521, EC 1.13.11.27). Catalysed by 4-hydroxyphenylpyruvate dioxygenase: BTF1_27140.
L-Cysteine => [Enzyme]-S-sulfanylcysteine. [Enzyme]-cysteine + L-Cysteine <=> [Enzyme]-S-sulfanylcysteine + L-Alanine (R07460, EC 2.8.1.7). Catalysed by cysteine desulfurase: BTF1_20595, BTF1_20760, BTF1_21790.
Octanoic acid => [Lipoyl-carrier protein E2]-N6-octanoyl-L-lysine. ATP + Octanoic acid + Lipoyl-carrier protein E2 <=> [Lipoyl-carrier protein E2]-N6-octanoyl-L-lysine + AMP + Diphosphate (R12429, EC 6.3.1.20). Catalysed by lipoate---protein ligase: BTF1_03180.
7,8-Dihydrobiopterin => Tetrahydrobiopterin. Tetrahydrobiopterin + NADP+ <=> 7,8-Dihydrobiopterin + NADPH + H+ (R11765, EC 1.5.1.3). Catalysed by dihydrofolate reductase: BTF1_08470, BTF1_31297.
THF-polyglutamate <=> THF-polyglutamate. ATP + THF-polyglutamate(n) + L-Glutamate <=> ADP + Orthophosphate + THF-polyglutamate(n+1) (R04241, EC 6.3.2.17). Catalysed by dihydrofolate synthase / folylpolyglutamate synthase: BTF1_20890.

The pathway described above: Biosynthesis of cofactors - Bacillus thuringiensis HD-789
KEGG pathway btn01240

Modules complete in this genome:
Riboflavin biosynthesis, plants and bacteria, GTP => riboflavin/FMN/FAD (M00125)
Tetrahydrofolate biosynthesis, GTP => THF (M00126)
Adenine ribonucleotide biosynthesis, IMP => ADP,ATP (M00049)
Pyrimidine ribonucleotide biosynthesis, UMP => UDP/UTP,CDP/CTP (M00052)
C1-unit interconversion, prokaryotes (M00140)
NAD biosynthesis, aspartate => quinolinate => NAD (M00115)
Menaquinone biosynthesis, chorismate (+ polyprenyl-PP) => menaquinol (M00116)
Pantothenate biosynthesis, valine/L-aspartate => pantothenate (M00119)
Coenzyme A biosynthesis, pantothenate => CoA (M00120)
Biotin biosynthesis, pimeloyl-ACP/CoA => biotin (M00123)
Pimeloyl-ACP biosynthesis, BioC-BioH pathway, malonyl-ACP => pimeloyl-ACP (M00572)
Siroheme biosynthesis, glutamyl-tRNA => siroheme (M00846)
Lipoic acid biosynthesis, animals and bacteria, octanoyl-ACP => dihydrolipoyl-H => dihydrolipoyl-E2 (M00883)
Molybdenum cofactor biosynthesis, GTP => molybdenum cofactor (M00880)
Heme biosynthesis, bacteria, glutamyl-tRNA => coproporphyrin III => heme (M00926)
Pyridoxal phosphate biosynthesis, R5P + glyceraldehyde-3P + glutamine => pyridoxal-P (M00916)
